One subsystem of Mycoplasma_L_sp__MAG_03__testmultiplegenomes_RAST_fbamodel_SEED_model (TheMEMOLab/SalmonMicrobialGenomeAtlas_SMGA), a genome-scale metabolic model of an organism or community that the file does not name: 12 reactions and 3 genes.
The model file names no subsystems; reactions are grouped by the subsystem or pathway that their identifiers have in BiGG, VMH, KEGG or MetaCyc, so a group may be only a fragment of its pathway.

reaction | equation | compartment | EC | gene rule | PMID
dimethyallyl diphosphate:NADP+ oxidoreductase | NADPH + H+ + 1-Hydroxy-2-methyl-2-butenyl 4-diphosphate → H2O + NADP + DMAPP | cytosol_0 | 1.17.1.2 | Mycoplasma_L_sp._MAG_03__testmultiplegenomes.RAST.CDS.1509 | -
Dimethylallyl-diphosphate:isopentenyl-diphosphate | Isopentenyldiphosphate + DMAPP → PPi + H+ + Geranyldiphosphate | cytosol_0 | 2.5.1.1 | unknown gene | -
Geranyl-diphosphate:isopentenyl-diphosphate geranyltrans-transferase | Geranyldiphosphate + Isopentenyldiphosphate → H+ + PPi + Farnesyldiphosphate | cytosol_0 | 2.5.1.10 | unknown gene | -
(2E,6E)-farnesyl-diphosphate:isopentenyl-diphosphate farnesyltranstransferase (adding 4 isopentenyl units) | 4 Isopentenyldiphosphate + Farnesyldiphosphate → 4 H+ + all-trans-Heptaprenyl diphosphate + 4 PPi | cytosol_0 | 2.5.1.30 | unknown gene | -
1-Deoxy-D-xylulose-5-phosphate isomeroreductase | NADP + 2-C-methyl-D-erythritol4-phosphate ⇌ NADPH + H+ + 1-deoxy-D-xylulose5-phosphate | cytosol_0 | 1.1.1.267 | Mycoplasma_L_sp._MAG_03__testmultiplegenomes.RAST.CDS.758 | -
1-hydroxy-2-methyl-2-(E)-butenyl 4-diphosphate reductase (dmpp) | NADH + H+ + 1-Hydroxy-2-methyl-2-butenyl 4-diphosphate → H2O + NAD + DMAPP | cytosol_0 | 1.17.1.2 | Mycoplasma_L_sp._MAG_03__testmultiplegenomes.RAST.CDS.1509 | -
isopentenyl diphosphate NAD plus oxidoreductase | NADH + H+ + 1-Hydroxy-2-methyl-2-butenyl 4-diphosphate → H2O + NAD + Isopentenyldiphosphate | cytosol_0 | 1.17.1.2 | Mycoplasma_L_sp._MAG_03__testmultiplegenomes.RAST.CDS.1509 | -
2E 6E farnesyl diphosphate isopentenyl diphosphate cistransferase adding 8 isopentenyl units | trans,trans,cis-Geranylgeranyl diphosphate + 7 Isopentenyldiphosphate → 7 H+ + Bactoprenyl diphosphate + 7 PPi | cytosol_0 | 2.5.1.31 | unknown gene | -
CTP: 2-C-Methyl-D-erythritol 4-phosphate cytidylyltransferase | CTP + 2-C-methyl-D-erythritol4-phosphate → PPi + 4--cytidine5-diphospho-2-C-methyl-D-erythritol | cytosol_0 | 2.7.7.60 | Mycoplasma_L_sp._MAG_03__testmultiplegenomes.RAST.CDS.493 | -
ATP 4 Cytidine 5 diphospho 2 C methyl D erythritol 2 phosphotransferase | 4--cytidine5-diphospho-2-C-methyl-D-erythritol + ATP → H+ + ADP + 2-phospho-4--cytidine5-diphospho-2-C-methyl-D-erythritol | cytosol_0 | 2.7.1.148 | unknown gene | -
2 Phospho 4 cytidine 5 diphospho 2 C methyl D erythritol CMP lyase cyclizing | 2-phospho-4--cytidine5-diphospho-2-C-methyl-D-erythritol → 2-C-methyl-D-erythritol2-4-cyclodiphosphate + CMP | cytosol_0 | 4.6.1.12 | unknown gene | -
isopentenyl-diphosphate:NAD(P)+ oxidoreductase | NADPH + H+ + 1-Hydroxy-2-methyl-2-butenyl 4-diphosphate → H2O + NADP + Isopentenyldiphosphate | cytosol_0 | 1.17.1.2 | Mycoplasma_L_sp._MAG_03__testmultiplegenomes.RAST.CDS.1509 | -

Subsystem: Terpenoid backbone biosynthesis